Pathway: Exopolysaccharide biosynthesis - Enterococcus faecalis OG1RF
KEGG pathway efi00543
Organism: Enterococcus faecalis OG1RF (Prokaryotes > Bacteria > Bacilli > Enterococcus)
Genes are placed on KEGG's reference pathway by orthology. The organism may not use every step.
Class: Metabolism > Glycan biosynthesis and metabolism

[Genes]
  mraY2 (OG1RF_11738): phospho-N-acetylmuramoyl-pentapeptide-transferase [K02851; EC 2.7.8.33, 2.7.8.35]
  cysE (OG1RF_10043): serine O-acetyltransferase [K00640; EC 2.3.1.30]
